Pseudomonas_E_iridis_S37_bc32_testmultiplegenomes (TheMEMOLab/SalmonMicrobialGenomeAtlas_SMGA): Fatty acid biosynthesis
Organism: an organism or community that the file does not name
35 reactions and 25 genes.
The model file names no subsystems; reactions are grouped by the subsystem or pathway that their identifiers have in BiGG, VMH, KEGG or MetaCyc, so a group may be only a fragment of its pathway.

1. Acetyl CoA carbon dioxide ligase ADP forming (R_rxn00533), EC 6.4.1.2
   ATP + Bicarbonate + Acetyl-CoA => H+ + ADP + Phosphate + Malonyl CoA  (cytosol)
   Genes: Pseudomonas_E_iridis_S37_bc32__testmultiplegenomes.RAST.CDS.3789 or Pseudomonas_E_iridis_S37_bc32__testmultiplegenomes.RAST.CDS.5686 or Pseudomonas_E_iridis_S37_bc32__testmultiplegenomes.RAST.CDS.2971

2. Malonyl CoA acyl carrier protein S malonyltransferase (R_rxn05465), EC 2.3.1.39, 2.3.1.85, 2.3.1.86
   H+ + Malonyl CoA + ACP <=> CoA + Malonyl-[acyl-carrier protein]  (cytosol)
   Genes: (Pseudomonas_E_iridis_S37_bc32__testmultiplegenomes.RAST.CDS.820 or Pseudomonas_E_iridis_S37_bc32__testmultiplegenomes.RAST.CDS.4499 or Pseudomonas_E_iridis_S37_bc32__testmultiplegenomes.RAST.CDS.4498) or (Pseudomonas_E_iridis_S37_bc32__testmultiplegenomes.RAST.CDS.818 or Pseudomonas_E_iridis_S37_bc32__testmultiplegenomes.RAST.CDS.5428)

3. Octanoyl acyl carrier protein malonyl acyl carrier protein C acyltransferase decarboxylating (R_rxn05343), EC 2.3.1.179, 2.3.1.180, 2.3.1.41
   Octanoyl-ACP (n-C8:0ACP) + Malonyl-[acyl-carrier protein] => CO2 + 3 Oxodecanoyl acyl carrier protein + ACP  (cytosol)
   Genes: Pseudomonas_E_iridis_S37_bc32__testmultiplegenomes.RAST.CDS.756 or (Pseudomonas_E_iridis_S37_bc32__testmultiplegenomes.RAST.CDS.821 or Pseudomonas_E_iridis_S37_bc32__testmultiplegenomes.RAST.CDS.934) or Pseudomonas_E_iridis_S37_bc32__testmultiplegenomes.RAST.CDS.4512 or Pseudomonas_E_iridis_S37_bc32__testmultiplegenomes.RAST.CDS.4496

4. 3R 3 Hydroxydecanoyl acyl carrier protein NADP plus oxidoreductase (R_rxn05338), EC 1.1.1.100, 2.3.1.85, 2.3.1.86
   NADP+ + 3R 3 Hydroxydecanoyl acyl carrier protein <=> H+ + NADPH + 3 Oxodecanoyl acyl carrier protein  (cytosol)
   Genes: Pseudomonas_E_iridis_S37_bc32__testmultiplegenomes.RAST.CDS.4514 or Pseudomonas_E_iridis_S37_bc32__testmultiplegenomes.RAST.CDS.819

5. acetyl CoA acyl carrier protein S acetyltransferase (R_rxn05349), EC 2.3.1.179, 2.3.1.180, 2.3.1.38
   Acetyl-CoA + ACP <=> CoA + Acetyl-ACP  (cytosol)
   Genes: Pseudomonas_E_iridis_S37_bc32__testmultiplegenomes.RAST.CDS.4499 or Pseudomonas_E_iridis_S37_bc32__testmultiplegenomes.RAST.CDS.820 or Pseudomonas_E_iridis_S37_bc32__testmultiplegenomes.RAST.CDS.4498

6. Acyl acyl carrier protein malonyl acyl carrier protein C acyltransferase decarboxylating (R_rxn05347), EC 2.3.1.179, 2.3.1.180, 2.3.1.41
   Malonyl-[acyl-carrier protein] + Acetyl-ACP => CO2 + Acetoacetyl-ACP + ACP  (cytosol)
   Genes: Pseudomonas_E_iridis_S37_bc32__testmultiplegenomes.RAST.CDS.756 or Pseudomonas_E_iridis_S37_bc32__testmultiplegenomes.RAST.CDS.4515 or (Pseudomonas_E_iridis_S37_bc32__testmultiplegenomes.RAST.CDS.934 or Pseudomonas_E_iridis_S37_bc32__testmultiplegenomes.RAST.CDS.821) or Pseudomonas_E_iridis_S37_bc32__testmultiplegenomes.RAST.CDS.4512 or Pseudomonas_E_iridis_S37_bc32__testmultiplegenomes.RAST.CDS.4496

7. Acyl carrier protein acetyltransferase (R_rxn05458)
   H+ + CoA + Palmitoyl-ACP (n-C16:0ACP) <=> Palmitoyl-CoA (n-C16:0CoA) + ACP  (cytosol)
   Genes: Pseudomonas_E_iridis_S37_bc32__testmultiplegenomes.RAST.CDS.5428 or Pseudomonas_E_iridis_S37_bc32__testmultiplegenomes.RAST.CDS.818

8. 3R 3 Hydroxybutanoyl acyl carrier protein NADP plus oxidoreductase (R_rxn05339), EC 1.1.1.100, 2.3.1.85, 2.3.1.86
   NADP+ + 3R 3 Hydroxybutanoyl acyl carrier protein <=> NADPH + Acetoacetyl-ACP  (cytosol)
   Genes: Pseudomonas_E_iridis_S37_bc32__testmultiplegenomes.RAST.CDS.4514 or Pseudomonas_E_iridis_S37_bc32__testmultiplegenomes.RAST.CDS.819

9. Tetradecanoyl acyl carrier protein malonyl acyl carrier protein C acyltransferase decarboxylating (R_rxn05344), EC 2.3.1.179, 2.3.1.180, 2.3.1.41
   Myristoyl-ACP (n-C14:0ACP) + Malonyl-[acyl-carrier protein] => CO2 + 3 Oxohexadecanoyl acp + ACP  (cytosol)
   Genes: Pseudomonas_E_iridis_S37_bc32__testmultiplegenomes.RAST.CDS.756 or Pseudomonas_E_iridis_S37_bc32__testmultiplegenomes.RAST.CDS.4515 or (Pseudomonas_E_iridis_S37_bc32__testmultiplegenomes.RAST.CDS.821 or Pseudomonas_E_iridis_S37_bc32__testmultiplegenomes.RAST.CDS.934) or Pseudomonas_E_iridis_S37_bc32__testmultiplegenomes.RAST.CDS.4512 or Pseudomonas_E_iridis_S37_bc32__testmultiplegenomes.RAST.CDS.4496

10. 3R 3 Hydroxypalmitoyl acyl carrier protein NADP plus oxidoreductase (R_rxn05336), EC 1.1.1.100, 2.3.1.85, 2.3.1.86
   NADP+ + 3R 3 Hydroxypalmitoyl acyl carrier protein <=> NADPH + 3 Oxohexadecanoyl acp  (cytosol)
   Genes: Pseudomonas_E_iridis_S37_bc32__testmultiplegenomes.RAST.CDS.4514 or Pseudomonas_E_iridis_S37_bc32__testmultiplegenomes.RAST.CDS.819

11. dodecanoyl acyl carrier protein malonyl acyl carrier protein C acyltransferase decarboxylating (R_rxn05345), EC 2.3.1.179, 2.3.1.180, 2.3.1.41
   Dodecanoyl-ACP (n-C12:0ACP) + Malonyl-[acyl-carrier protein] => CO2 + 3 Oxotetradecanoyl acyl carrier protein + ACP  (cytosol)
   Genes: Pseudomonas_E_iridis_S37_bc32__testmultiplegenomes.RAST.CDS.756 or (Pseudomonas_E_iridis_S37_bc32__testmultiplegenomes.RAST.CDS.821 or Pseudomonas_E_iridis_S37_bc32__testmultiplegenomes.RAST.CDS.934) or Pseudomonas_E_iridis_S37_bc32__testmultiplegenomes.RAST.CDS.4512 or Pseudomonas_E_iridis_S37_bc32__testmultiplegenomes.RAST.CDS.4496

12. 3R 3 Hydroxytetradecanoyl acyl carrier protein NADP plus oxidoreductase (R_rxn05342), EC 1.1.1.100, 2.3.1.85, 2.3.1.86
   NADP+ + (R)-3-Hydroxytetradecanoyl-[acyl-carrier protein] <=> NADPH + 3 Oxotetradecanoyl acyl carrier protein  (cytosol)
   Genes: Pseudomonas_E_iridis_S37_bc32__testmultiplegenomes.RAST.CDS.819

13. butyryl acyl carrier protein malonyl acyl carrier protein C acyltransferase decarboxylating (R_rxn05346), EC 2.3.1.179, 2.3.1.180, 2.3.1.41
   Butyryl-ACP (n-C4:0ACP) + Malonyl-[acyl-carrier protein] => CO2 + 3 Oxohexanoyl acyl carrier protein + ACP  (cytosol)
   Genes: Pseudomonas_E_iridis_S37_bc32__testmultiplegenomes.RAST.CDS.756 or Pseudomonas_E_iridis_S37_bc32__testmultiplegenomes.RAST.CDS.4515 or (Pseudomonas_E_iridis_S37_bc32__testmultiplegenomes.RAST.CDS.821 or Pseudomonas_E_iridis_S37_bc32__testmultiplegenomes.RAST.CDS.934) or Pseudomonas_E_iridis_S37_bc32__testmultiplegenomes.RAST.CDS.4512 or Pseudomonas_E_iridis_S37_bc32__testmultiplegenomes.RAST.CDS.4496

14. 3R 3 Hydroxyhexanoyl acyl carrier protein NADP plus oxidoreductase (R_rxn05337), EC 1.1.1.100, 2.3.1.85, 2.3.1.86
   NADP+ + 3 Hydroxyhexanoyl acp <=> NADPH + 3 Oxohexanoyl acyl carrier protein  (cytosol)
   Genes: Pseudomonas_E_iridis_S37_bc32__testmultiplegenomes.RAST.CDS.4514 or Pseudomonas_E_iridis_S37_bc32__testmultiplegenomes.RAST.CDS.819

15. Decanoyl acyl carrier protein malonyl acyl carrier protein C acyltransferase decarboxylating (R_rxn05348), EC 2.3.1.179, 2.3.1.180, 2.3.1.41
   Decanoyl-ACP (n-C10:0ACP) + Malonyl-[acyl-carrier protein] => CO2 + 3 Oxododecanoyl acyl carrier protein + ACP  (cytosol)
   Genes: Pseudomonas_E_iridis_S37_bc32__testmultiplegenomes.RAST.CDS.756 or (Pseudomonas_E_iridis_S37_bc32__testmultiplegenomes.RAST.CDS.934 or Pseudomonas_E_iridis_S37_bc32__testmultiplegenomes.RAST.CDS.821) or Pseudomonas_E_iridis_S37_bc32__testmultiplegenomes.RAST.CDS.4512 or Pseudomonas_E_iridis_S37_bc32__testmultiplegenomes.RAST.CDS.4496

16. 3R 3 Hydroxydodecanoyl acyl carrier protein NADP plus oxidoreductase (R_rxn05340), EC 1.1.1.100, 2.3.1.85, 2.3.1.86
   NADP+ + 3 Hydroxydodecanoyl acyl carrier protein <=> NADPH + 3 Oxododecanoyl acyl carrier protein  (cytosol)
   Genes: Pseudomonas_E_iridis_S37_bc32__testmultiplegenomes.RAST.CDS.819

17. hexanoyl acyl carrier protein malonyl acyl carrier protein C acyltransferase decarboxylating (R_rxn05350), EC 2.3.1.179, 2.3.1.180, 2.3.1.41
   H+ + Hexanoyl-ACP (n-C6:0ACP) + Malonyl-[acyl-carrier protein] => CO2 + 3 Oxooctanoyl acyl carrier protein + ACP  (cytosol)
   Genes: Pseudomonas_E_iridis_S37_bc32__testmultiplegenomes.RAST.CDS.756 or Pseudomonas_E_iridis_S37_bc32__testmultiplegenomes.RAST.CDS.4515 or (Pseudomonas_E_iridis_S37_bc32__testmultiplegenomes.RAST.CDS.821 or Pseudomonas_E_iridis_S37_bc32__testmultiplegenomes.RAST.CDS.934) or Pseudomonas_E_iridis_S37_bc32__testmultiplegenomes.RAST.CDS.4512 or Pseudomonas_E_iridis_S37_bc32__testmultiplegenomes.RAST.CDS.4496

18. 3R 3 Hydroxyoctanoyl acyl carrier protein NADP plus oxidoreductase (R_rxn05341), EC 1.1.1.100, 2.3.1.85, 2.3.1.86
   NADP+ + 3 Hydroxyoctanoyl acyl carrier protein <=> H+ + NADPH + 3 Oxooctanoyl acyl carrier protein  (cytosol)
   Genes: Pseudomonas_E_iridis_S37_bc32__testmultiplegenomes.RAST.CDS.4514 or Pseudomonas_E_iridis_S37_bc32__testmultiplegenomes.RAST.CDS.819

19. FabH (R_rxn08766), EC 2.3.1.180
   Acetyl-CoA + Malonyl-[acyl-carrier protein] => CO2 + CoA + Acetoacetyl-ACP  (cytosol)
   Genes: Pseudomonas_E_iridis_S37_bc32__testmultiplegenomes.RAST.CDS.3397

20. Palmitate CoA ligase AMP forming (R_rxn00947), EC 6.2.1.3
   ATP + CoA + Hexadecanoate (n-C16:0) => H+ + Diphosphate + AMP + Palmitoyl-CoA (n-C16:0CoA)  (cytosol)
   Genes: Pseudomonas_E_iridis_S37_bc32__testmultiplegenomes.RAST.CDS.606 or Pseudomonas_E_iridis_S37_bc32__testmultiplegenomes.RAST.CDS.1554 or Pseudomonas_E_iridis_S37_bc32__testmultiplegenomes.RAST.CDS.764 or Pseudomonas_E_iridis_S37_bc32__testmultiplegenomes.RAST.CDS.607 or Pseudomonas_E_iridis_S37_bc32__testmultiplegenomes.RAST.CDS.2048

21. 3R 3 Hydroxybutanoyl acyl carrier protein hydro lyase (R_rxn05329), EC 4.2.1.58
   3R 3 Hydroxybutanoyl acyl carrier protein <=> H2O + But-2-enoyl-[acyl-carrier protein]  (cytosol)
   Genes: Pseudomonas_E_iridis_S37_bc32__testmultiplegenomes.RAST.CDS.3795 or Pseudomonas_E_iridis_S37_bc32__testmultiplegenomes.RAST.CDS.757

22. Butyryl acyl carrier protein malonyl CoA C acyltransferasedecarboxylating oxoacyl and enoyl reducing (R_rxn05322), EC 1.3.1.9, 2.3.1.86
   2 H+ + NADH + But-2-enoyl-[acyl-carrier protein] => NAD+ + Butyryl-ACP (n-C4:0ACP)  (cytosol)
   Genes: Pseudomonas_E_iridis_S37_bc32__testmultiplegenomes.RAST.CDS.2529

23. 3R 3 Hydroxybutanoyl acyl carrier protein hydro lyase (R_rxn05330), EC 2.3.1.85, 2.3.1.86, 4.2.1.58
   3 Hydroxyhexanoyl acp <=> H2O + Trans Hex 2 enoyl acp  (cytosol)
   Genes: Pseudomonas_E_iridis_S37_bc32__testmultiplegenomes.RAST.CDS.3795 or Pseudomonas_E_iridis_S37_bc32__testmultiplegenomes.RAST.CDS.757

24. Hexanoyl acyl carrier protein malonyl CoA C acyltransferasedecarboxylating oxoacyl and enoyl reducing (R_rxn05326), EC 1.3.1.9, 2.3.1.86
   H+ + NADH + Trans Hex 2 enoyl acp => NAD+ + Hexanoyl-ACP (n-C6:0ACP)  (cytosol)
   Genes: Pseudomonas_E_iridis_S37_bc32__testmultiplegenomes.RAST.CDS.2529

25. 3R 3 Hydroxybutanoyl acyl carrier protein hydro lyase (R_rxn05331), EC 2.3.1.85, 2.3.1.86, 4.2.1.58
   3 Hydroxydodecanoyl acyl carrier protein <=> H2O + Trans Dodec 2 enoyl acyl carrier protein  (cytosol)
   Genes: Pseudomonas_E_iridis_S37_bc32__testmultiplegenomes.RAST.CDS.3795 or Pseudomonas_E_iridis_S37_bc32__testmultiplegenomes.RAST.CDS.757

26. Dodecanoyl acyl carrier protein malonyl CoA C acyltransferasedecarboxylating oxoacyl and enoyl reducing (R_rxn05324), EC 1.3.1.9, 2.3.1.86
   2 H+ + NADH + Trans Dodec 2 enoyl acyl carrier protein => NAD+ + Dodecanoyl-ACP (n-C12:0ACP)  (cytosol)
   Genes: Pseudomonas_E_iridis_S37_bc32__testmultiplegenomes.RAST.CDS.2529

27. 3R 3 Hydroxypalmitoyl acyl carrier protein hydro lyase (R_rxn05332), EC 2.3.1.85, 2.3.1.86, 4.2.1.61
   3R 3 Hydroxypalmitoyl acyl carrier protein <=> H2O + Trans-Hexadec-2-enoyl-[acyl-carrier protein]  (cytosol)
   Genes: Pseudomonas_E_iridis_S37_bc32__testmultiplegenomes.RAST.CDS.3795 or Pseudomonas_E_iridis_S37_bc32__testmultiplegenomes.RAST.CDS.757

28. Hexadecanoyl acyl carrier protein malonyl CoA C acyltransferasedecarboxylating oxoacyl and enoyl reducing (R_rxn05328), EC 1.3.1.9, 2.3.1.86
   H+ + NADH + Trans-Hexadec-2-enoyl-[acyl-carrier protein] => NAD+ + Palmitoyl-ACP (n-C16:0ACP)  (cytosol)
   Genes: Pseudomonas_E_iridis_S37_bc32__testmultiplegenomes.RAST.CDS.2529

29. 3R 3 Hydroxybutanoyl acyl carrier protein hydro lyase (R_rxn05333), EC 2.3.1.85, 2.3.1.86, 4.2.1.58
   3R 3 Hydroxydecanoyl acyl carrier protein <=> H2O + H+ + Trans Dec 2 enoyl acyl carrier protein  (cytosol)
   Genes: Pseudomonas_E_iridis_S37_bc32__testmultiplegenomes.RAST.CDS.757

30. Decanoyl acyl carrier protein malonyl CoA C acyltransferasedecarboxylating oxoacyl and enoyl reducing (R_rxn05327), EC 1.3.1.9, 2.3.1.86
   2 H+ + NADH + Trans Dec 2 enoyl acyl carrier protein => NAD+ + Decanoyl-ACP (n-C10:0ACP)  (cytosol)
   Genes: Pseudomonas_E_iridis_S37_bc32__testmultiplegenomes.RAST.CDS.2529

31. decenoyl acyl carrier protein delta2 trans delta3 cis isomerase (R_rxn07455), EC 5.3.3.14
   Trans Dec 2 enoyl acyl carrier protein <=> cis-3-Decenoyl-[acyl-carrier protein]  (cytosol)
   Genes: Pseudomonas_E_iridis_S37_bc32__testmultiplegenomes.RAST.CDS.757 or Pseudomonas_E_iridis_S37_bc32__testmultiplegenomes.RAST.CDS.757

32. 3R 3 Hydroxybutanoyl acyl carrier protein hydro lyase (R_rxn05334), EC 2.3.1.85, 2.3.1.86, 4.2.1.58
   3 Hydroxyoctanoyl acyl carrier protein <=> H2O + Trans Oct 2 enoyl acp  (cytosol)
   Genes: Pseudomonas_E_iridis_S37_bc32__testmultiplegenomes.RAST.CDS.3795 or Pseudomonas_E_iridis_S37_bc32__testmultiplegenomes.RAST.CDS.757

33. Octanoyl acyl carrier protein malonyl CoA C acyltransferasedecarboxylating oxoacyl and enoyl reducing (R_rxn05325), EC 1.3.1.9, 2.3.1.86
   H+ + NADH + Trans Oct 2 enoyl acp => NAD+ + Octanoyl-ACP (n-C8:0ACP)  (cytosol)
   Genes: Pseudomonas_E_iridis_S37_bc32__testmultiplegenomes.RAST.CDS.2529

34. 3R 3 Hydroxypalmitoyl acyl carrier protein hydro lyase (R_rxn05335), EC 2.3.1.85, 2.3.1.86, 4.2.1.59
   (R)-3-Hydroxytetradecanoyl-[acyl-carrier protein] <=> H2O + Trans-Tetradec-2-enoyl-[acyl-carrier protein]  (cytosol)
   Genes: Pseudomonas_E_iridis_S37_bc32__testmultiplegenomes.RAST.CDS.757

35. Tetradecanoyl acyl carrier protein malonyl CoA C acyltransferasedecarboxylating oxoacyl and enoyl reducing (R_rxn05323), EC 1.3.1.9, 2.3.1.86
   2 H+ + NADH + Trans-Tetradec-2-enoyl-[acyl-carrier protein] => NAD+ + Myristoyl-ACP (n-C14:0ACP)  (cytosol)
   Genes: Pseudomonas_E_iridis_S37_bc32__testmultiplegenomes.RAST.CDS.2529